One subsystem of modelSbo (franciscozorrilla/Chalmers-iGEM2018), a genome-scale metabolic model of an organism or community that the file does not name: 20 reactions and 14 genes.

1. aldehyde dehydrogenase (3-aminopropanal, NAD), EC 1.2.1.3
   3-aminopropanal + H2O + NAD -> beta-alanine + 2 H+ + NADH  (cytoplasm)
   Genes: KQC40567.1 or KQC40810.1 or KQC41864.1 or KQC41919.1 or KQC41920.1 or KQC44387.1
   Note: Reaction included by getModelFromHomology

2. aldehyde dehydrogenase (acetaldehyde, NADP), EC 1.2.1.4
   acetaldehyde + H2O + NADP(+) -> acetate + 2 H+ + NADPH  (cytoplasm)
   Genes: KQC40567.1 or KQC40810.1 or KQC41919.1 or KQC41920.1 or KQC44387.1
   Note: Reaction included by getModelFromHomology

3. aldehyde dehydrogenase (acetylaldehyde, NAD), EC 1.2.1.5
   acetaldehyde + H2O + NAD -> acetate + 2 H+ + NADH  (mitochondrion)
   Genes: KQC40567.1 or KQC40810.1 or KQC41919.1 or KQC41920.1 or KQC44387.1
   Note: Reaction included by getModelFromHomology

4. aldehyde dehydrogenase (acetylaldehyde, NADP), EC 1.2.1.5
   acetaldehyde + H2O + NADP(+) -> acetate + 2 H+ + NADPH  (mitochondrion)
   Genes: KQC40567.1 or KQC40810.1 or KQC41919.1 or KQC41920.1 or KQC44387.1
   Note: Reaction included by getModelFromHomology

5. aldehyde dehydrogenase (indole-3-acetaldehyde, NAD), EC 1.2.1.5
   H2O + indol-3-ylacetaldehyde + NAD -> 2 H+ + indole-3-acetate + NADH  (mitochondrion)
   Genes: KQC40567.1 or KQC40810.1 or KQC41919.1 or KQC41920.1 or KQC44387.1
   Note: Reaction included by getModelFromHomology

6. aldehyde dehydrogenase (indole-3-acetaldehyde, NADP), EC 1.2.1.4
   H2O + indol-3-ylacetaldehyde + NADP(+) -> 2 H+ + indole-3-acetate + NADPH  (cytoplasm)
   Genes: KQC40567.1 or KQC40810.1 or KQC41919.1 or KQC41920.1 or KQC44387.1
   Note: Reaction included by getModelFromHomology

7. aldehyde dehydrogenase (indole-3-acetaldehyde, NADP), EC 1.2.1.5
   H2O + indol-3-ylacetaldehyde + NADP(+) -> 2 H+ + indole-3-acetate + NADPH  (mitochondrion)
   Genes: KQC40567.1 or KQC40810.1 or KQC41919.1 or KQC41920.1 or KQC44387.1
   Note: Reaction included by getModelFromHomology

8. aldehyde dehydrogenase (phenylacetaldehyde, NAD), EC 1.2.1.3
   H2O + NAD + phenylacetaldehyde -> 2 H+ + NADH + phenylacetic acid  (cytoplasm)
   Genes: KQC40567.1 or KQC40810.1 or KQC41919.1 or KQC41920.1 or KQC44387.1
   Note: Reaction included by getModelFromHomology

9. Aminobutyraldehyde dehydrogenase, EC 1.2.1.5
   4-aminobutanal + H2O + NAD -> gamma-aminobutyrate + 2 H+ + NADH  (mitochondrion)
   Genes: KQC40567.1 or KQC40810.1 or KQC41919.1 or KQC41920.1 or KQC44387.1
   Note: Reaction included by getModelFromHomology

10. ATP phosphoribosyltransferase, EC 2.4.2.17
   ATP + PRPP -> 5-phosphoribosyl-ATP + diphosphate  (cytoplasm)
   Genes: KQC44367.1
   Note: Reaction included by getModelFromHomology

11. phosphoribosyl-ATP pyrophosphatase, EC 1.1.1.23, 3.5.4.19, 3.6.1.31
   5-phosphoribosyl-ATP + H2O -> 1-(5-phosphoribosyl)-5'-AMP + diphosphate + H+  (cytoplasm)
   Genes: KQC45289.1
   Note: Reaction included by getModelFromHomology

12. phosphoribosyl-AMP cyclohydrolase, EC 1.1.1.23, 3.5.4.19, 3.6.1.31
   1-(5-phosphoribosyl)-5'-AMP + H2O -> 1-(5-phospho-D-ribosyl)-5-[(5-phospho-D-ribosylamino)methylideneamino]imidazole-4-carboxamide  (cytoplasm)
   Genes: KQC45289.1
   Note: Reaction included by getModelFromHomology

13. 1-(5-phosphoribosyl)-5-[(5-phosphoribosylamino)methylideneamino)imidazole-4-carboxamide isomerase, EC 5.3.1.16
   1-(5-phospho-D-ribosyl)-5-[(5-phospho-D-ribosylamino)methylideneamino]imidazole-4-carboxamide -> 5-[(5-phospho-1-deoxy-D-ribulos-1-ylamino)methylideneamino]-1-(5-phospho-D-ribosyl)imidazole-4-carboxamide  (cytoplasm)
   Genes: KQC43228.1 or KQC43234.1
   Note: Reaction included by getModelFromHomology

14. Imidazole-glycerol-3-phosphate synthase, EC 2.4.2.-, 4.1.3.-
   5-[(5-phospho-1-deoxy-D-ribulos-1-ylamino)methylideneamino]-1-(5-phospho-D-ribosyl)imidazole-4-carboxamide + L-glutamine -> AICAR + D-erythro-1-(imidazol-4-yl)glycerol 3-phosphate + H+ + L-glutamate  (cytoplasm)
   Genes: KQC45644.1
   Note: Reaction included by getModelFromHomology

15. imidazoleglycerol-phosphate dehydratase, EC 4.2.1.19
   D-erythro-1-(imidazol-4-yl)glycerol 3-phosphate -> 3-(imidazol-4-yl)-2-oxopropyl dihydrogen phosphate + H2O  (cytoplasm)
   Genes: KQC40961.1
   Note: Reaction included by getModelFromHomology

16. histidinol-phosphate transaminase, EC 2.6.1.9
   3-(imidazol-4-yl)-2-oxopropyl dihydrogen phosphate + L-glutamate -> 2-oxoglutarate + L-histidinol phosphate  (cytoplasm)
   Genes: KQC43312.1
   Note: Reaction included by getModelFromHomology

17. histidinol-phosphatase, EC 3.1.3.15
   H2O + L-histidinol phosphate -> L-histidinol + phosphate  (cytoplasm)
   Genes: KQC44133.1
   Note: Reaction included by getModelFromHomology

18. histidinol dehydrogenase, EC 1.1.1.23, 3.5.4.19, 3.6.1.31
   H2O + L-histidinol + 2 NAD -> 3 H+ + L-histidine + 2 NADH  (cytoplasm)
   Genes: KQC45289.1
   Note: Reaction included by getModelFromHomology

19. acetaldehyde dehydrogenase, EC 1.2.1.3
   acetaldehyde + H2O + NAD -> acetate + H+ + NADH  (cytoplasm)
   Genes: KQC40567.1 or KQC40810.1 or KQC41864.1 or KQC41919.1 or KQC41920.1 or KQC44387.1
   Note: Reaction included by getModelFromHomology

20. raffinose invertase, EC 5.3.1.16
   raffinose -> D-fructose + melibiose  (extracellular)
   Genes: KQC43228.1 or KQC43234.1
   Note: Reaction included by getModelFromHomology

Subsystem: Histidine metabolism